# Cardiolipin Biosynthesis CL(10:0/a-15:0/16:0/23:0) (SMP0179602)

Organism: Homo sapiens
Category: Metabolite Pathway / Metabolic

## Summary
Cardiolipin (CL) is an important component of the inner mitochondrial membrane where it constitutes about 20% of the total lipid composition. It is essential for the optimal function of numerous enzymes that are involved in mitochondrial energy metabolism (Wikipedia). Cardiolipin biosynthesis occurs mainly in the mitochondria, but there also exists an alternative synthesis route for CDP-diacylglycerol that takes place in the endoplasmic reticulum. This second route may supplement this pathway. All membrane-localized enzymes are coloured dark green in the image. First, dihydroxyacetone phosphate (or glycerone phosphate) from glycolysis is used by the cytosolic enzyme glycerol-3-phosphate dehydrogenase [NAD(+)] to synthesize sn-glycerol 3-phosphate. Second, the mitochondrial outer membrane enzyme glycerol-3-phosphate acyltransferase esterifies an acyl-group to the sn-1 position of sn-glycerol 3-phosphate to form 1-acyl-sn-glycerol 3-phosphate (lysophosphatidic acid or LPA). Third, the enzyme 1-acyl-sn-glycerol-3-phosphate acyltransferase converts LPA into phosphatidic acid (PA or 1,2-diacyl-sn-glycerol 3-phosphate) by esterifying an acyl-group to the sn-2 position of the glycerol backbone. PA is then transferred to the inner mitochondrial membrane to continue cardiolipin synthesis. Fourth, magnesium-dependent phosphatidate cytidylyltransferase catalyzes the conversion of PA into CDP-diacylglycerol. Fifth, CDP-diacylglycerol--glycerol-3-phosphate 3-phosphatidyltransferase synthesizes phosphatidylglycerophosphate (PGP). Sixth, phosphatidylglycerophosphatase and protein-tyrosine phosphatase dephosphorylates PGP to form phosphatidylglycerol (PG). Last, cardiolipin synthase catalyzes the synthesis of cardiolipin by transferring a phosphatidyl group from a second CDP-diacylglycerol to PG. It requires a divalent metal cation cofactor.

## Reactions among these elements
1. Dihydroxyacetone phosphate + NADH => Glycerol 3-phosphate + NAD; enzyme: Glycerol-3-phosphate dehydrogenase [NAD(+)], cytoplasmic (GPD1)
2. Decanoyl-CoA + Glycerol 3-phosphate => Coenzyme A + LysoPA(10:0/0:0); enzyme: Glycerol-3-phosphate acyltransferase (GPAM), glycerol-3-phosphate acyltransferase
3. LysoPA(10:0/0:0) + Anteisopentadecanoyl-CoA => Coenzyme A + PA(10:0/a-15:0); enzyme: 1-Acyl-sn-glycerol-3-phosphate acyltransferase epsilon

## Proteins
Glycerol-3-phosphate dehydrogenase [NAD(+)], cytoplasmic (GPD1, P21695); 1-Acyl-sn-glycerol-3-phosphate acyltransferase epsilon (AGPAT5, Q9NUQ2); Phosphatidate cytidylyltransferase 2 (CDS2, O95674); CDP-diacylglycerol--glycerol-3-phosphate 3-phosphatidyltransferase, mitochondrial (PGS1, Q32NB8); Phosphatidylglycerophosphatase and protein-tyrosine phosphatase 1 (PTPMT1, Q8WUK0); Cardiolipin synthase (CRLS1, Q9UJA2); Glycerol-3-phosphate acyltransferase

## Genes in the diagram
GPAM

## Metabolites
Anteisopentadecanoyl-CoA; Coenzyme A; Cytidine monophosphate; Cytidine triphosphate; Decanoyl-CoA; Dihydroxyacetone phosphate; Glycerol 3-phosphate; Hydrogen Ion; LysoPA(10:0/0:0); NAD; NADH; PA(10:0/a-15:0); PG(16:0/16:0); Phosphate; Pyrophosphate; Water

## References
PMID 16678169, PMID 21173190, PMID 22409430, PMID 16460752, PMID 24549054, PMID 7772607, PMID 14702039, PMID 17974005